Isolated in Homo sapiens
Subsystem of blankName (saracardoso/Metabolic_Models), a genome-scale metabolic model of Homo sapiens. It holds 21 reactions and 474 genes.

1. MAR08643, EC 3.1.1.1, 3.1.1.84, 3.1.1.56
   cocaine + H2O => benzoate + ecgonine-methyl ester + H+  (cytosol)
   Genes: CES5A or CES3 or CES2 or CES1 Closed in the default model.

2. MAR08645, EC 3.1.1.84
   cocaine + H2O => benzoate + ecgonine-methyl ester + H+  (endoplasmic reticulum)
   Genes: CES2

3. MAR09465, EC 3.2.1.10
   H2O + isomaltose => 2 glucose  (extracellular)
   Genes: SI
   Evidence: PMID 17194452 Closed in the default model.

4. MAR09474, EC 2.1.1.6
   hippurate + SAM => H+ + O-methylhippurate + SAH  (cytosol)
   Genes: COMT or LRRC51 or TOMT
   Evidence: PMID 4436409

5. MAR09483, EC 3.4.21.59
   2 H2O + kinetensin => kinetensin 1-3 + kinetensin 4-8 + leucine  (extracellular)
   Genes: TPSD1 or TPSAB1 or TPSB2
   Evidence: PMID 1800960 Closed in the default model.

6. MAR09801, EC 2.7.1.81
   GTP + L-hydroxylysine <=> GDP + 5-Phosphonooxy-L-lysine  (cytosol)
   Genes: HYKK

7. MAR09807, EC 4.2.3.134
   H2O + 5-Phosphonooxy-L-lysine => 2-aminoadipate 6-semialdehyde + H+ + NH3 + Pi  (cytosol)
   Genes: PHYKPL

8. MAR09556, EC 3.2.1.23
   H2O + lactose-6-phosphate => lactose + Pi  (extracellular)
   Genes: LCT and GLB1L and GLB1 and TMPPE
   Evidence: PMID 3109378

9. MAR09561
   H2O + retinyl palmitate => H+ + palmitate + retinol  (extracellular)
   Genes: CLPS
   Evidence: PMID 10769148, 8017323

10. MAR09571, EC 2.3.2.2
   gamma-glutamyl-beta-cyanoalanine + H2O => glutamate + H+ + L-3-cyanoalanine  (extracellular)
   Genes: GGT5 or GGT1 or GGTLC2 or GGT7 or GGT2P or GGT6 or GGTLC3
   Evidence: PMID 1968061 Closed in the default model.

11. MAR09572, EC 2.3.2.2
   glutamate + 2 H+ + L-3-cyanoalanine => CO2 + gamma-glutamyl-3-aminopropiononitrile + H2O  (extracellular)
   Genes: GGT5 or GGT1 or GGTLC2 or GGT7 or GGT2P or GGT6 or GGTLC3
   Evidence: PMID 1968061 Closed in the default model.

12. Formation of Alanylalanine (MAR09798), EC 6.3.2.4
   ATP + 2 D-alanine => ADP + H+ + Pi + D-alanyl-D-alanine  (cytosol) Closed in the default model.

13. Hydrolysis of Alanylalanine (MAR06861)
   H2O + D-alanyl-D-alanine => 2 alanine  (cytosol)
   Genes: CNDP2 or CNDP1
   Evidence: PMID 6993048, 4652039, 4919261, 20178671, 12473676 Closed in the default model.

14. MAR09488, EC 2.7.11.19
   2 [phosphorylase B] + 4 ATP => [phosphorylase A] + 4 ADP  (cytosol)
   Genes: (PHKA1 and PHKB and PHKG1) or PHKA2 or CALM2 or PHKG2 or CALM3 or CALM1

15. MAR09489, EC 3.1.3.17
   [phosphorylase A] + 4 H2O => 2 [phosphorylase B] + 4 H+ + 4 Pi  (cytosol)

16. MAR09493, EC 2.7.11.18
   MAM00190c + ATP => [myosin light chain]-phosphate + ADP  (cytosol)
   Genes: MYLK or MYLK2 or OBSL1 or MYLK3 or MYLK4 Closed in the default model.

17. MAR09494, EC 3.1.3.53
   [myosin light chain]-phosphate + H2O => MAM00190c + H+ + Pi  (cytosol) Closed in the default model.

18. MAR09516, EC 3.1.3.43
   [pyruvate dehydrogenase (acetyl transferring)]-phosphate + H2O => [pyruvate dehydrogenase (acetyl transferring)] + Pi  (cytosol)
   Genes: PDP1 or PDP2

19. MAR09517, EC 2.7.11.2
   [pyruvate dehydrogenase (acetyl transferring)] + ATP => [pyruvate dehydrogenase (acetyl transferring)]-phosphate + ADP + H+  (cytosol)
   Genes: PDK4 or PDK2 or PDK3 or PDK1

20. MAR09577, EC 2.7.11.1, 2.7.11.8, 2.7.11.9, 2.7.11.10, 2.7.11.11, 2.7.11.12, 2.7.11.13, 2.7.11.17, 2.7.11.21, 2.7.11.22, 2.7.11.24, 2.7.11.25, 2.7.11.30, 2.7.12.1, 2.7.12.2
   [protein] + ATP => ADP + phosphoprotein  (cytosol)
   Genes: (TGFBR1 and TGFBR2) or (IKBKB and CHUK) or (TRPM7 and TRPM6) or (CSNK2A2 and CSNK2A1) or (CDK8 and CDK19) or (RAF1 and BRAF) or CAMKK1 or PRKAR2B or MAP3K14 or MAP3K9 or CDKL3 or MARK4 or CDKL5 or CAMK1G or CDK11A or DYRK4 or MAP4K3 or MAP4K5 or CLK1 or PRKCH or VRK2 or MAP2K3 or DAPK2 or TRIO or MAPK9 or EIF2AK2 or CDK14 or CAMK2B or RIOK2 or CDK17 or WNK1 or HIPK2 or PKN2 or MAP2K4 or SLK or PRKCQ or CDK13 or PRKCZ or ROCK1 or MAST4 or MAPK6 or TESK2 or CSNK2A2 or CAMK2A or MAP4K4 or RPS6KA2 or MYO3B or PRKACA or RPS6KA6 or SPEG or MARK2 or STK10 or MAP3K13 or NUAK1 or MARK3 or MAP2K7 or PAK3 or ARAF or MKNK1 or MOK or STK17B or ULK2 or MAP3K4 or MAST2 or EIF2AK1 or NLK or AURKA or MAPKAPK5 or IRAK3 or MAP3K20 or MAP3K1 or MYO3A or SRPK1 or CDC7 or MAST3 or MKNK2 or MAPK1 or CDKL1 or VRK1 or RPS6KA5 or SGK2 or STK4 or CSNK2A1 or PAK5 or RIOK3 or PIM2 or CDK16 or STK24 or MAPK3 or SGK3 or RIPK2 or STK3 or MAP4K1 or DMPK or VRK3 or AURKC or DYRK1B or AKT2 or PRKD2 or MAST1 or CDK6 or PRKAG2 or LIMK1 or TESK1 or MAPK8 or BMPR1A or MAP3K8 or RPS6KB1 or PRKAR1A or MAP2K6 or MAPK10 or HIPK3 or CAMKK2 or MAK or MAPK14 or STK38 or CILK1 or PRP4K or TTK or CERT1 or CLK4 or CSNK1A1 or PRKAR2A or NEK11 or MAPKAPK3 or ACVR2B or NEK4 or ACVR1 or STK16 or PASK or STK25 or PRKD3 or AAK1 or MARK1 or AKT3 or CDK18 or NEK2 or RPS6KA1 or STK11 or SGK1 or NEK6 or NEK9 or MASTL or ACVR2A or CIT or PKN1 or CDK2 or ACVR1C or RIOK1 or GTF2F1 or STK35 or WNK4 or PRKCG or MAP2K2 or DYRK2 or PKMYT1 or EIF2AK4 or RIPK3 or PRKCSH or STK33 or PAK4 or MAP3K10 or PNCK or LATS1 or PRKAB2 or PRKAA1 or DSTYK or DCLK1 or CSNK1G2 or CDK7 or IRAK2 or CAMK1 or ROCK2 or ERN2 or STK26 or TAOK3 or SRPK2 or MAP3K7 or AMHR2 or CDK4 or ACVR1B or NEK3 or RPS6KC1 or CDK9 or PIM1 or RIPK1 or NEK1 or MAP2K5 or PAK6 or CDK15 or PRKG2 or BMPR1B or BMP2K or CDKL2 or ACVRL1 or MAP3K12 or TSSK4 or ULK3 or PDPK1 or MINK1 or CSNK1D or MAPK4 or HUNK or AKT1 or PLK4 or MAP3K6 or PRKACB or DYRK3 or MAP3K21 or CDC42BPA or CAMK2D or PLK2 or MYLK4 or TLK2 or CASK or TAF1 or PSKH2 or CAMK2G or PAK1 or ATM or CHEK1 or TAOK2 or LATS2 or CSNK1G3 or NEK7 or UHMK1 or CAMK4 or STK32B or PRKCA or LRRK1 or TNIK or TTN or CDK20 or MAPK13 or BUB1B or SMG1 or DYRK1A or PINK1 or PSKH1 or KALRN or PKN3 or BRSK1 or TAOK1 or SIK3 or NEK8 or RPS6KA4 or PRKAA2 or TSSK3 or MAPKAPK2 or HIPK1 or STK36 or NUAK2 or PRKCI or SNRK or PRKCD or STK17A or CDK5 or FASTK or PRKACG or WNK2 or MELK or STK32C or ILK or WEE1 or MAPK7 or PRKCB or PLK1 or CDK12 or DAPK3 or ULK4 or MAP4K2 or PBK or MLKL or MAP2K1 or CSNK1G1 or STK32A or BUB1 or MAP3K2 or SIK2 or CDK1 or DCLK2 or PRKCE or CDC42BPG or EIF2AK3 or TP53RK or MOS or OXSR1 or MAP3K11 or PLK3 or BRSK2 or ATR or RPS6KB2 or CLK2 or ULK1 or RPS6KA3 or TSSK6 or ERN1 or GAK or AURKB or CLK3 or CSNK1A1L or PAK2 or MAP3K15 or MAPK15 or LMTK1 or LIMK2 or CAMK1D or RIPK4 or TBK1 or CHEK2 or PRKX or IRAK1 or PRKD1 or SRPK3 or CDK10 or MAPK11 or PRKG1 or BCR or MAPK12 or PRKAR1B or SBK1 or LRRK2 or STK31 or PIK3R4 or WNK3 or DAPK1 or NEK5 or MAP3K5 or IRAK4 or PIM3 or TLK1 or STK39 or CDC42BPB or MAP3K3 or BMPR2 or WHR1 or CSNK2B or CDKL4 or TSSK2 or STK38L or TSSK1B or CSNK1E or WEE2 or CDK11B or CDK3 or PRKDC or IKBKE Closed in the default model.

21. MAR09578, EC 3.1.3.16
   H2O + phosphoprotein => [protein] + H+ + Pi  (cytosol)
   Genes: (PPP3CA and PPP3R1) or (PPP2R1A and PPP2CA) or (PPP2CB and PPP2R1A and PPP2R2A) or PPP5C or PHLPP2 or CTDP1 or PPP2R3A or PPP2R2C or DUSP13B or DUSP12 or PHLPP1 or SSH1 or PPEF1 or PPM1F or CDKN3 or PPM1A or PPP3CB or DUSP3 or PTPMT1 or DUSP16 or EPM2A or DUSP22 or PPM1G or PPP6C or PPP1R3C or DUSP1 or DUSP4 or PPP3CC or RPAP2 or STYXL1 or DUSP9 or PPP1R1B or ILKAP or DUSP26 or PPP1R1A or PPP2R1B or PPM1B or DUSP5 or DUSP6 or SSH2 or DUSP10 or DUSP11 or CTDSP1 or CTDSPL or DUSP15 or PPP4C or PPP1R3A or PPEF2 or PPP2R2B or DUSP2 or DUSP23 or SSU72 or DUSP19 or PPM1K or DUSP7 or PPM1M or UBLCP1 or DUSP18 or PPP2R3B or PPM1D or PPP1CA or SSH3 or PPM1E or CTDSP2 or PPP1R2 or DUSP8 or PPP1CC or PPP3R2 or DUSP28 or DUSP29 or DUSP21 or STYXL2 or PPP1CB or PGAM5 or DUSP14 Closed in the default model.